Reactions with no subsystem in Escherichia coli (genome 562.58133) (part 3 of 4)
Subsystem of BiGGr 562_58133, a genome-scale metabolic model of Escherichia coli (genome 562.58133). It holds 579 reactions and 252 genes.

reaction | equation | compartment | EC | gene rule | PMID
Rhamanosyl-N-acetylglucosamyl-undecaprenyl diphosphate O-acetyltransferase (LPS O16 antigen biosynthesis) | acetyl-CoA(4-) + Rhamanosyl-N-acetylglucosamyl-undecaprenyl diphosphate → O-acetyl-rhamanosyl-N-acetylglucosamyl-undecaprenyl diphosphate + coenzyme A(4-) | cytosol | - | GAP | -
Glucosyltransferase I (LPS O16 antigen biosynthesis) | O-acetyl-rhamanosyl-N-acetylglucosamyl-undecaprenyl diphosphate + UDP-alpha-D-glucose(2-) → Glucosyl-O-acetyl-rhamanosyl-N-acetylglucosamyl-undecaprenyl diphosphate + hydron + UDP(3-) | cytosol | - | GAP | -
Galactofuranosyltransferase (LPS O16 antigen biosynthesis) | Glucosyl-O-acetyl-rhamanosyl-N-acetylglucosamyl-undecaprenyl diphosphate + UDP-alpha-D-galactofuranose(2-) → Galactofuranosyl-glucosyl-O-acetyl-rhamanosyl-N-acetylglucosamyl-undecaprenyl diphosphate + hydron + UDP(3-) | cytosol | - | GAP | -
Glucosyltransferase II (LPS O16 antigen biosynthesis) | Galactofuranosyl-glucosyl-O-acetyl-rhamanosyl-N-acetylglucosamyl-undecaprenyl diphosphate + UDP-alpha-D-glucose(2-) → hydron + O16 antigen undecaprenyl diphosphate + UDP(3-) | cytosol | - | - | -
Poly-?-1,6-N-acetyl-D-glucosamine synthase | Poly-?-1,6-N-acetyl-D-glucosamine + UDP(3-) ⇌ UDP-N-acetyl-alpha-D-glucosamine(2-) | cytosol | - | ODIAKINP_03125 and ODIAKINP_03124 | -
Acylphosphatase (C14:0) | water + Tetradecanoyl-phosphate (n-C14:0) → 2 hydron + hydrogenphosphate + tetradecanoate | cytosol | - | ODIAKINP_03172 | -
2-acyl-glycerophospho-ethanolamine acyltransferase (n-C14:0) | PE(0:0/14:0) + ATP(4-) + tetradecanoate → adenosine 5'-monophosphate(2-) + Phosphatidylethanolamine (ditetradecanoyl, n-C14:0) + diphosphate(3-) | cytosol | - | ODIAKINP_01088 | -
2-acyl-glycerophospho-glycerol acyltransferase (n-C14:0) | 2-Acyl-sn-glycero-3-phosphoglycerol (n-C14:0) + ATP(4-) + tetradecanoate → adenosine 5'-monophosphate(2-) + Phosphatidylglycerol (ditetradecanoyl, n-C14:0) + diphosphate(3-) | cytosol | - | ODIAKINP_01088 | -
Lysophospholipase L2 (acyltransferase, 2-acyl-glycerophosphoglycerol, n-C14:0) | 2-Acyl-sn-glycero-3-phosphoglycerol (n-C14:0) + Phosphatidylglycerol (ditetradecanoyl, n-C14:0) → Acyl phosphatidylglycerol (n-C14:0) + sn-glycero-3-phosphoglycerol(1-) | cytosol | - | ODIAKINP_04860 | -
Lysophospholipase L2 (acyltransferase, 2-acyl-glycerophosphoethanolamine, n-C14:0) | PE(0:0/14:0) + Phosphatidylglycerol (ditetradecanoyl, n-C14:0) → Acyl phosphatidylglycerol (n-C14:0) + glycerophosphatidylethanolamine | cytosol | - | ODIAKINP_04860 | -
SUF Cysteine desulfuration | L-cysteine zwitterion + SufSE sulfur acceptor complex → L-alanine + SufSE with bound sulfur | cytosol | - | ODIAKINP_02396 and ODIAKINP_02397 | -
Ferrichrome reductase | FADH2(2-) + 2 Ferrichrome → Flavin adenine dinucleotide oxidized + 2 iron(2+) + 2 Ferrichrome minus Fe(III) + 2 hydron | cytosol | - | - | -
Aerobactin reductase | 2 Aerobactin + FADH2(2-) → 2 aerobactinate(3-) + Flavin adenine dinucleotide oxidized + 2 iron(2+) + 2 hydron | cytosol | - | - | -
Ferroxamine reductase | FADH2(2-) + 2 Generic ferrioxamine-Fe-III → Flavin adenine dinucleotide oxidized + 2 iron(2+) + 2 Ferroxamine minus Fe(3) + 2 hydron | cytosol | - | ODIAKINP_04191 | -
Fe(III)hydroxamate reductase | FADH2(2-) + 2 Fe(III)hydroxamate → Flavin adenine dinucleotide oxidized + 2 iron(2+) + 2 Fe(III)hydoxamate, unloaded + 2 hydron | cytosol | - | - | -
Coprogen(Fe(III)) reductase | 2 Coprogen + FADH2(2-) → 2 Coprogen unloaded (no Fe(III)) + Flavin adenine dinucleotide oxidized + 2 iron(2+) + 2 hydron | cytosol | - | - | -
Acyl-CoA dehydrogenase (hexadecanoyl-CoA) | Flavin adenine dinucleotide oxidized + palmitoyl-CoA(4-) ⇌ FADH2(2-) + (E)-hexadec-2-enoyl-CoA(4-) | cytosol | - | ODIAKINP_03907 | -
Acyl-CoA dehydrogenase (octadecanoyl-CoA) | Flavin adenine dinucleotide oxidized + stearoyl-CoA(4-) ⇌ FADH2(2-) + trans-2-octadecenoyl-CoA(4-) | cytosol | - | ODIAKINP_03907 | -
Acyl-CoA dehydrogenase (dodecanoyl-CoA) | lauroyl-CoA(4-) + Flavin adenine dinucleotide oxidized ⇌ trans-dodec-2-enoyl-CoA(4-) + FADH2(2-) | cytosol | - | ODIAKINP_03907 | -
Acyl-CoA dehydrogenase (octanoyl-CoA) | Flavin adenine dinucleotide oxidized + octanoyl-CoA(4-) ⇌ FADH2(2-) + trans-oct-2-enoyl-CoA(4-) | cytosol | - | ODIAKINP_03907 | -
Acyl-CoA dehydrogenase (hexanoyl-CoA) | Flavin adenine dinucleotide oxidized + hexanoyl-CoA(4-) ⇌ FADH2(2-) + trans-hex-2-enoyl-CoA(4-) | cytosol | - | ODIAKINP_03907 | -
Acyl-CoA dehydrogenase (decanoyl-CoA) | decanoyl-CoA(4-) + Flavin adenine dinucleotide oxidized ⇌ trans-dec-2-enoyl-CoA(4-) + FADH2(2-) | cytosol | - | ODIAKINP_03907 | -
Acyl-CoA dehydrogenase (tetradecanoyl-CoA) | Flavin adenine dinucleotide oxidized + myristoyl-CoA(4-) ⇌ FADH2(2-) + trans-tetradec-2-enoyl-CoA(4-) | cytosol | - | ODIAKINP_03907 | -
Acyl-CoA dehydrogenase (butanoyl-CoA) | crotonoyl-CoA(4-) + FADH2(2-) → butyryl-CoA(4-) + Flavin adenine dinucleotide oxidized | cytosol | - | ODIAKINP_02381 | -
Acyl-CoA dehydrogenase (butanoyl-CoA) | butyryl-CoA(4-) + Flavin adenine dinucleotide oxidized → crotonoyl-CoA(4-) + FADH2(2-) | cytosol | - | ODIAKINP_03907 | -
Acylphosphatase (C18:0) | water + Octadecanoyl-phosphate (n-C18:0) → 2 hydron + octadecanoate + hydrogenphosphate | cytosol | - | ODIAKINP_03172 | -
2-acyl-glycerophospho-glycerol acyltransferase (n-C18:0) | 2-Acyl-sn-glycero-3-phosphoglycerol (n-C18:0) + ATP(4-) + octadecanoate → adenosine 5'-monophosphate(2-) + Phosphatidylglycerol (dioctadecanoyl, n-C18:0) + diphosphate(3-) | cytosol | - | ODIAKINP_01088 | -
Phosphatidylglycerol synthase (n-C14:1) | CDP-1,2-ditetradec-7-enoylglycerol + sn-glycerol 3-phosphate(2-) → cytidine 5'-monophosphate(2-) + hydron + Phosphatidylglycerophosphate (ditetradec-7-enoyl, n-C14:1) | cytosol | - | ODIAKINP_02165 | -
Phosphatidylglycerol phosphate phosphatase (n-C14:1) | water + Phosphatidylglycerophosphate (ditetradec-7-enoyl, n-C14:1) → Phosphatidylglycerol (ditetradec-7-enoyl, n-C14:1) + hydrogenphosphate | cytosol | - | ODIAKINP_03754 or ODIAKINP_02840 | -
Phosphatidylserine syntase (n-C14:1) | CDP-1,2-ditetradec-7-enoylglycerol + L-serine → cytidine 5'-monophosphate(2-) + hydron + Phosphatidylserine (ditetradec-7-enoyl, n-C14:1) | cytosol | - | ODIAKINP_01328 | -
Phosphatidylserine syntase (n-C18:0) | CDP-1,2-dioctadecanoylglycerol + L-serine → cytidine 5'-monophosphate(2-) + hydron + Phosphatidylserine (dioctadecanoyl, n-C18:0) | cytosol | - | ODIAKINP_01328 | -
CDP-Diacylglycerol pyrophostatase (n-C18:0) | CDP-1,2-dioctadecanoylglycerol + water → cytidine 5'-monophosphate(2-) + 2 hydron + 1,2-dioctadecanoyl-sn-glycerol 3-phosphate | cytosol | - | ODIAKINP_04745 | -
Phosphatidate phosphatase (n-C18:0) | water + 1,2-dioctadecanoyl-sn-glycerol 3-phosphate → 1,2-dioctadecanoyl-sn-glycerol + hydrogenphosphate | cytosol | - | ODIAKINP_02840 | -
Diacylglycerol kinase (n-C18:0) | 1,2-dioctadecanoyl-sn-glycerol + ATP(4-) → ADP(3-) + hydron + 1,2-dioctadecanoyl-sn-glycerol 3-phosphate | cytosol | - | ODIAKINP_04583 | -
CDP-Diacylglycerol pyrophostatase (n-C14:0) | CDP-1,2-ditetradecanoylglycerol + water → cytidine 5'-monophosphate(2-) + 2 hydron + 1,2-dimyrsitoylphosphatidate(2-) | cytosol | - | ODIAKINP_04745 | -
Phosphatidylglycerol synthase (n-C14:0) | CDP-1,2-ditetradecanoylglycerol + sn-glycerol 3-phosphate(2-) → cytidine 5'-monophosphate(2-) + hydron + Phosphatidylglycerophosphate (ditetradecanoyl, n-C14:0) | cytosol | - | ODIAKINP_02165 | -
Phosphatidylglycerol phosphate phosphatase (n-C14:0) | water + Phosphatidylglycerophosphate (ditetradecanoyl, n-C14:0) → Phosphatidylglycerol (ditetradecanoyl, n-C14:0) + hydrogenphosphate | cytosol | - | ODIAKINP_03754 or ODIAKINP_02840 | -
Lipid A disaccaride synthase | lipid X(2-) + UDP-2,3-bis(3-hydroxytetradecanoyl)glucosamine → hydron + 2,3,2',3'-tetrakis(3-hydroxytetradecanoyl)-alpha-D-glucosaminyl-1,6-beta-D-glucosamine 1-phosphate(2-) + UDP(3-) | cytosol | - | ODIAKINP_03968 | -
3-hydroxyacyl-[acyl-carrier-protein] dehydratase (n-C14:0) | (R)-3-Hydroxytetradecanoyl-[acyl-carrier protein] → water + Trans-Tetradec-2-enoyl-[acyl-carrier protein] | cytosol | - | ODIAKINP_03186 or ODIAKINP_03970 | -
Phosphatidylglycerol synthase (n-C18:1) | CDP-1,2-dioctadec-11-enoylglycerol + sn-glycerol 3-phosphate(2-) → cytidine 5'-monophosphate(2-) + hydron + Phosphatidylglycerophosphate (dioctadec-11-enoyl, n-C18:1) | cytosol | - | ODIAKINP_02165 | -
Phosphatidylglycerol phosphate phosphatase (n-C18:1) | water + Phosphatidylglycerophosphate (dioctadec-11-enoyl, n-C18:1) → Phosphatidylglycerol (dioctadec-11-enoyl, n-C18:1) + hydrogenphosphate | cytosol | - | ODIAKINP_02840 or ODIAKINP_03754 | -
Lysophospholipase L2 (acyltransferase, 2-acyl-glycerophosphoglycerol, n-C18:1) | 2-Acyl-sn-glycero-3-phosphoglycerol (n-C18:1) + Phosphatidylglycerol (dioctadec-11-enoyl, n-C18:1) → Acyl phosphatidylglycerol (n-C18:1) + sn-glycero-3-phosphoglycerol(1-) | cytosol | - | ODIAKINP_04860 | -
Lysophospholipase L2 (acyltransferase, 2-acyl-glycerophosphoethanolamine, n-C18:1) | 2-Acyl-sn-glycero-3-phosphoethanolamine (n-C18:1) + Phosphatidylglycerol (dioctadec-11-enoyl, n-C18:1) → Acyl phosphatidylglycerol (n-C18:1) + glycerophosphatidylethanolamine | cytosol | - | ODIAKINP_04860 | -
Cyclopropane fatty acid synthase (Phosphatidylglycerol, n-C18:0) | 2 (S)-S-adenosyl-L-methionine + Phosphatidylglycerol (dioctadec-11-enoyl, n-C18:1) → 2 S-adenosyl-L-homocysteine zwitterion + Cyclopropane phosphatidylglycerol (dioctadec-11,12-cyclo-anoyl, n-C18:0 cyclo) + 2 hydron | cytosol | - | ODIAKINP_02416 | -
Phosphatidylserine syntase (n-C18:1) | CDP-1,2-dioctadec-11-enoylglycerol + L-serine → cytidine 5'-monophosphate(2-) + hydron + Phosphatidylserine (dioctadec-11-enoyl, n-C18:1) | cytosol | - | ODIAKINP_01328 | -
Ribonucleoside-diphosphate reductase (GDP) (glutaredoxin) | GDP(3-) + Glutaredoxin (reduced) → dGDP(3-) + Glutaredoxin (oxidized) + water | cytosol | - | (ODIAKINP_03295 and ODIAKINP_01255 and ODIAKINP_01254) or (ODIAKINP_01255 and ODIAKINP_01254 and ODIAKINP_03086) or (ODIAKINP_01255 and ODIAKINP_01254 and ODIAKINP_02424) or (ODIAKINP_01255 and ODIAKINP_01254 and ODIAKINP_00163) | -
Phosphatidylserine syntase (n-C16:1) | CDP-1,2-dihexadec-9-enoylglycerol + L-serine → cytidine 5'-monophosphate(2-) + hydron + Phosphatidylserine (dihexadec-9-enoyl, n-C16:1) | cytosol | - | ODIAKINP_01328 | -
Phosphatidylglycerol synthase (n-C16:1) | CDP-1,2-dihexadec-9-enoylglycerol + sn-glycerol 3-phosphate(2-) → cytidine 5'-monophosphate(2-) + hydron + Phosphatidylglycerophosphate (dihexadec-9-enoyl, n-C16:1) | cytosol | - | ODIAKINP_02165 | -
Phosphatidylglycerol phosphate phosphatase (n-C16:1) | water + Phosphatidylglycerophosphate (dihexadec-9-enoyl, n-C16:1) → Phosphatidylglycerol (dihexadec-9-enoyl, n-C16:1) + hydrogenphosphate | cytosol | - | ODIAKINP_03754 or ODIAKINP_02840 | -
FMNH2-dependent monooxygenase (butanesulfonate) | butane-1-sulfonate + FMNH2(2-) + dioxygen → butanal + FMN + water + hydron + sulfite | cytosol | - | ODIAKINP_03205 | -
Fe(III)hydroxamate reductase | 2 Fe(III)hydroxamate + FMNH2(2-) → 2 iron(2+) + 2 Fe(III)hydoxamate, unloaded + FMN + 2 hydron | cytosol | - | - | -
FMNH2-dependent monooxygenase (sulfoacetate) | FMNH2(2-) + dioxygen + sulfonatoacetate → FMN + glyoxylate + water + hydron + sulfite | cytosol | - | ODIAKINP_03205 | -
Ferrichrome reductase | 2 Ferrichrome + FMNH2(2-) → 2 iron(2+) + 2 Ferrichrome minus Fe(III) + FMN + 2 hydron | cytosol | - | - | -
Aerobactin reductase | 2 Aerobactin + FMNH2(2-) → 2 aerobactinate(3-) + 2 iron(2+) + FMN + 2 hydron | cytosol | - | - | -
Ferroxamine reductase | 2 Generic ferrioxamine-Fe-III + FMNH2(2-) → 2 iron(2+) + 2 Ferroxamine minus Fe(3) + FMN + 2 hydron | cytosol | - | ODIAKINP_04191 | -
Fe-enterobactin reduction (Fe(III)-unloading) | 2 Fe-enterobactin + FMNH2(2-) → 2 enterobactin + 2 iron(2+) + FMN + 2 hydron | cytosol | - | - | -
FMNH2-dependent monooxygenase (methanesulfonate) | FMNH2(2-) + methanesulfonate + dioxygen → formaldehyde + FMN + water + hydron + sulfite | cytosol | - | ODIAKINP_03205 | -
Coprogen(Fe(III)) reductase | 2 Coprogen + FMNH2(2-) → 2 Coprogen unloaded (no Fe(III)) + 2 iron(2+) + FMN + 2 hydron | cytosol | - | - | -
Dihydroneopterin aldolase reversible | Dihydroneopterin ⇌ 2-amino-6-(hydroxymethyl)-7,8-dihydropteridin-4-ol + (Z)-1,2-ethenediol | cytosol | - | ODIAKINP_00786 | -
CDP-Diacylglycerol pyrophostatase (n-C12:0) | CDP-1,2-didodecanoylglycerol + water → cytidine 5'-monophosphate(2-) + 2 hydron + 1,2-didodecanoyl-sn-glycerol 3-phosphate | cytosol | - | ODIAKINP_04745 | -
Phosphatidylserine syntase (n-C12:0) | CDP-1,2-didodecanoylglycerol + L-serine → cytidine 5'-monophosphate(2-) + hydron + Phosphatidylserine (didodecanoyl, n-C12:0) | cytosol | - | ODIAKINP_01328 | -
Acyl-phosphate:glycerol-3-phosphate acyltransferase (C18:1) | sn-glycerol 3-phosphate(2-) + Octadecanoyl-phosphate (n-C18:1) → 1-octadec-11-enoyl-sn-glycerol 3-phosphate + hydron + hydrogenphosphate | cytosol | - | ODIAKINP_00785 | -
Acylphosphatase (C18:1) | water + Octadecanoyl-phosphate (n-C18:1) → 2 hydron + oleate + hydrogenphosphate | cytosol | - | ODIAKINP_03172 | -
2-acyl-glycerophospho-glycerol acyltransferase (n-C18:1) | 2-Acyl-sn-glycero-3-phosphoglycerol (n-C18:1) + ATP(4-) + oleate → adenosine 5'-monophosphate(2-) + Phosphatidylglycerol (dioctadec-11-enoyl, n-C18:1) + diphosphate(3-) | cytosol | - | ODIAKINP_01088 | -
2-acyl-glycerophospho-ethanolamine acyltransferase (n-C18:1) | 2-Acyl-sn-glycero-3-phosphoethanolamine (n-C18:1) + ATP(4-) + oleate → adenosine 5'-monophosphate(2-) + Phosphatidylethanolamine (dioctadec-11-enoyl, n-C18:1) + diphosphate(3-) | cytosol | - | ODIAKINP_01088 | -
L-methionine-S-oxide reductase | L-methionine (S)-S-oxide + Reduced thioredoxin → water + L-methionine + Oxidized thioredoxin | cytosol | - | (ODIAKINP_01331 and ODIAKINP_04522) or (ODIAKINP_04909 and ODIAKINP_04522) or (ODIAKINP_00235 and ODIAKINP_01331) or (ODIAKINP_00235 and ODIAKINP_04909) | -
L-methionine-R-sulfoxide reductase | L-methionine (R)-S-oxide + Reduced thioredoxin → water + L-methionine + Oxidized thioredoxin | cytosol | - | (ODIAKINP_01331 and ODIAKINP_02298) or (ODIAKINP_04909 and ODIAKINP_02298) or (ODIAKINP_02245 and ODIAKINP_04909) or (ODIAKINP_02245 and ODIAKINP_01331) | -
Ribonucleoside-diphosphate reductase (GDP) | GDP(3-) + Reduced thioredoxin → dGDP(3-) + water + Oxidized thioredoxin | cytosol | - | (ODIAKINP_04909 and ODIAKINP_01769 and ODIAKINP_01768) or (ODIAKINP_01331 and ODIAKINP_01769 and ODIAKINP_01768) | -
Hydrogen peroxide reductase (thioredoxin) | hydrogen peroxide + Reduced thioredoxin → 2 water + Oxidized thioredoxin | cytosol | - | (ODIAKINP_04909 and ODIAKINP_01487) or ODIAKINP_02365 or (ODIAKINP_01331 and ODIAKINP_01487) | -
DsbD reductase | Fused thiol:disulfide interchange protein (oxidized) + Reduced thioredoxin → Fused thiol:disulfide interchange protein (reduced) + Oxidized thioredoxin | cytosol | - | (ODIAKINP_01331 and ODIAKINP_04433) or (ODIAKINP_04909 and ODIAKINP_04433) | -
Heme O synthase | 2-trans,6-trans-farnesyl diphosphate(3-) + water + ferroheme b(2-) → ferroheme o(2-) + diphosphate(3-) | cytosol | - | ODIAKINP_03744 | -
isochorismate synthase | chorismate(2-) → isochorismate(2-) | cytosol | - | ODIAKINP_03602 | -
Dihydroneopterin monophosphate dephosphorylase | 7,8-dihydroneopterin 3'-phosphate(2-) + water → Dihydroneopterin + hydrogenphosphate | cytosol | - | - | -
Dihydroneopterin epimerase | Dihydroneopterin ⇌ 7,8-dihydromonapterin | cytosol | - | ODIAKINP_00786 | -
Cyanide sulfurtransferase | hydrogen cyanide + Thiosulfate → hydron + sulfite + thiocyanate | cytosol | - | ODIAKINP_00377 or ODIAKINP_01264 or ODIAKINP_01392 | -
GDP-D-mannose dehydratase | GDP-alpha-D-mannose(2-) → Ecoli_panGEMs__gdpofuc_DUP1 + water | cytosol | - | ODIAKINP_01947 | -
GDP-4-dehydro-6-deoxy-D-mannose epimerase | Ecoli_panGEMs__gdpofuc_DUP1 → GDP-4-dehydro-6-deoxy-alpha-D-mannose(2-) | cytosol | - | ODIAKINP_01948 | -
glutaminase | L-glutamine + water → L-glutamate(1-) + ammonium | cytosol | - | ODIAKINP_03687 or ODIAKINP_02576 | -
DTDP-4-amino-4,6-dideoxy-D-glucose transaminase | dTDP-4-dehydro-6-deoxy-alpha-D-glucose(2-) + L-glutamate(1-) → 2-oxoglutarate(2-) + DTDP-4-amino-4,6-dideoxy-D-galactose | cytosol | - | ODIAKINP_04900 | -
L-ascorbate 6-phosphate lactonase | L-ascorbate-6-phosphate + water → 3-dehydro-L-gulonate 6-phosphate + hydron | cytosol | - | ODIAKINP_04490 | -
Phosphonate hydrogenase (periplasm) | water + hydrogenphosphite → dihydrogen + hydrogenphosphate | periplasm | - | ODIAKINP_03789 | -
Cyanide sulfurtransferase (periplasmic) | hydrogen cyanide + Thiosulfate → hydron + sulfite + thiocyanate | periplasm | - | ODIAKINP_02804 | -
superoxide dismutase | 2 hydron + 2 superoxide → hydrogen peroxide + dioxygen | periplasm | 1.15.1.1 | ODIAKINP_02432 | -
Core oligosaccharide lipid A:hexadecanoate transferase (n-C16:0) (extracellular membrane) | Core oligosaccharide lipid A + hydron + hexadecanoate → water + Hepta-acylated core oligosaccharide lipid A (E. coli) | extracellular space | - | ODIAKINP_03564 | -
Lipid A:hexadecanoate transferase (n-C16:0) (extracellular membrane) | hydron + hexadecanoate + (Kdo)2-lipid A(6-) (E. coli) → water + Hepta-acylated KDO(2)-lipid (A) | extracellular space | - | ODIAKINP_03564 | -
Enterobacterial common antigen polymerase (periplasm) | 2 alpha-D-FucNAc4-(1->4)-beta-D-ManNAcA-(1->4)-D-GlcNAc-undecaprenyl diphosphate(3-) → (enterobacterial common antigen)x2 undecaprenyl-diphosphate + hydron + ditrans,polycis-undecaprenyl diphosphate(3-) | periplasm | - | ODIAKINP_04906 and ODIAKINP_04897 | -
Enterobacterial common antigen polymerase (periplasm) | (enterobacterial common antigen)x2 undecaprenyl-diphosphate + alpha-D-FucNAc4-(1->4)-beta-D-ManNAcA-(1->4)-D-GlcNAc-undecaprenyl diphosphate(3-) → (enterobacterial common antigen)x3 undecaprenyl-diphosphate + hydron + ditrans,polycis-undecaprenyl diphosphate(3-) | periplasm | - | ODIAKINP_04906 and ODIAKINP_04897 | -
Enterobacterial common antigen polymerase (periplasm) | (enterobacterial common antigen)x3 undecaprenyl-diphosphate + alpha-D-FucNAc4-(1->4)-beta-D-ManNAcA-(1->4)-D-GlcNAc-undecaprenyl diphosphate(3-) → (enterobacterial common antigen)x4 undecaprenyl-diphosphate + hydron + ditrans,polycis-undecaprenyl diphosphate(3-) | periplasm | - | ODIAKINP_04906 and ODIAKINP_04897 | -
Enterobacterial common antigen (x4) O-antigen ligase (periplasm) | Core oligosaccharide lipid A + (enterobacterial common antigen)x4 undecaprenyl-diphosphate → (enterobacterial common antigen)x4 core oligosaccharide lipid A + hydron + ditrans,polycis-undecaprenyl diphosphate(3-) | periplasm | - | GAP | -
Lipid A core kinase (periplasm) | Core oligosaccharide lipid A + ditrans,polycis-undecaprenyl diphosphate(3-) → Core oligosaccharide lipid A diphosphate + ditrans,polycis-undecaprenyl phosphate(2-) | periplasm | - | ODIAKINP_01827 | -
Fe(III)hydroxamate reductase | 2 Fe(III)hydroxamate + 1,5-dihydroriboflavin → 2 iron(2+) + 2 Fe(III)hydoxamate, unloaded + 2 hydron + riboflavin | cytosol | - | - | -
Fe-enterobactin reduction (Fe(III)-unloading) | 2 Fe-enterobactin + 1,5-dihydroriboflavin → 2 enterobactin + 2 iron(2+) + 2 hydron + riboflavin | cytosol | - | - | -
4-amino-4-deoxy-L-arabinotransferase (LPS lipid A modification, periplasmic face of membrane)) | Core oligosaccharide lipid A + Undecaprenyl phosphate-4-amino-4-deoxy-L-arabinose → 4-Amino-4-deoxy-L-arabinose modified core oligosaccharide lipid A + ditrans,polycis-undecaprenyl phosphate(2-) | periplasm | - | ODIAKINP_01741 | -
N-Acetyl-D-glucosamine(anhydrous)N-Acetylmuramyl-tetrapeptide amidase | N-Acetyl-D-glucosamine(anhydrous)N-Acetylmuramyl-tetrapeptide + water → L-alanine-D-glutamate-meso-2,6-diaminoheptanedioate-D-alanine + N-Acetyl-D-glucosamine(anhydrous)N-Acetylmuramic acid | cytosol | - | ODIAKINP_04041 | -
Tetrapeptide L,D-carboxypeptidase | L-alanine-D-glutamate-meso-2,6-diaminoheptanedioate-D-alanine + water → L-alanine-D-glutamate-meso-2,6-diaminoheptanedioate + D-alanine | cytosol | - | ODIAKINP_02976 | -
L-alanyl-gamma-D-glutamyl-meso-diaminopimelate hydrolase | L-alanine-D-glutamate-meso-2,6-diaminoheptanedioate + water → meso-2,6-diaminopimelic acid dizwitterion + L-alanyl-D-glutamate(1-) | cytosol | - | ODIAKINP_02786 | -
UDP-N-acetylmuramate:L-alanyl-gamma-D-glutamyl-meso-diaminopimelate ligase | L-alanine-D-glutamate-meso-2,6-diaminoheptanedioate + ATP(4-) + UDP-N-acetyl-alpha-D-muramate(3-) → ADP(3-) + hydron + hydrogenphosphate + UDP-N-acetyl-alpha-D-muramoyl-L-alanyl-D-gamma-glutamyl-meso-2,6-diaminoheptanedioate(4-) | cytosol | - | ODIAKINP_04534 | -
D-Amino acid dehydrogenase | D-alanine + Flavin adenine dinucleotide oxidized + water → FADH2(2-) + ammonium + pyruvate | cytosol | - | ODIAKINP_02981 | -
UDP-N-acetylmuramate:L-alanyl-gamma-D-glutamyl-meso-diaminopimelate-D-alanine ligase | L-alanine-D-glutamate-meso-2,6-diaminoheptanedioate-D-alanine + ATP(4-) + UDP-N-acetyl-alpha-D-muramate(3-) → ADP(3-) + hydron + hydrogenphosphate + UDP-N-acetylmuramoyl-L-alanyl-D-gamma-glutamyl-meso-2,6-diaminopimelate-D-alanine | cytosol | - | ODIAKINP_04534 | -
UDP-N-acetylmuramoyl-L-alanyl-D-gamma-glutamyl-meso-2,6-diaminopimelate-D-alanine L,D-carboxypeptidase | water + UDP-N-acetylmuramoyl-L-alanyl-D-gamma-glutamyl-meso-2,6-diaminopimelate-D-alanine → D-alanine + UDP-N-acetyl-alpha-D-muramoyl-L-alanyl-D-gamma-glutamyl-meso-2,6-diaminoheptanedioate(4-) | cytosol | - | ODIAKINP_02976 | -
N-Acetyl-D-glucosamine(anhydrous)N-Acetylmuramyl beta -1,4-N-acetylglucosaminidase | N-Acetyl-D-glucosamine(anhydrous)N-Acetylmuramic acid + water → N-acetyl-D-glucosamine + 1,6-anhydro-N-acetyl-beta-muramate | cytosol | - | ODIAKINP_03042 | -
2,3-diaminopropionate amonnia lyase | 2,3-diaminopropionate + water → 2 ammonium + pyruvate | cytosol | - | ODIAKINP_01031 | -
Aerobactin reductase | 2 Aerobactin + 1,5-dihydroriboflavin → 2 aerobactinate(3-) + 2 iron(2+) + 2 hydron + riboflavin | cytosol | - | - | -
Ferroxamine reductase | 2 Generic ferrioxamine-Fe-III + 1,5-dihydroriboflavin → 2 iron(2+) + 2 Ferroxamine minus Fe(3) + 2 hydron + riboflavin | cytosol | - | ODIAKINP_04191 | -
Ferrichrome reductase | 2 Ferrichrome + 1,5-dihydroriboflavin → 2 iron(2+) + 2 Ferrichrome minus Fe(III) + 2 hydron + riboflavin | cytosol | - | - | -
Coprogen(Fe(III)) reductase | 2 Coprogen + 1,5-dihydroriboflavin → 2 Coprogen unloaded (no Fe(III)) + 2 iron(2+) + 2 hydron + riboflavin | cytosol | - | - | -
Alpha-amylase | 1,4-alpha-D-glucan → Maltohexaose | cytosol | - | ODIAKINP_02150 | -
Alpha-amylase (periplasm) | 1,4-alpha-D-glucan → Maltohexaose | periplasm | - | ODIAKINP_00213 | -
N-Acetyl-D-glucosamine(anhydrous)N-Acetylmuramyl-tetrapeptide L,D-carboxypeptidase | N-Acetyl-D-glucosamine(anhydrous)N-Acetylmuramyl-tetrapeptide + water → D-alanine + N-Acetyl-D-glucosamine(anhydrous)N-Acetylmuramyl-tripeptide | cytosol | - | ODIAKINP_02976 | -
N-Acetyl-D-glucosamine(anhydrous)N-Acetylmuramyl-tripeptide amidase | N-Acetyl-D-glucosamine(anhydrous)N-Acetylmuramyl-tripeptide + water → L-alanine-D-glutamate-meso-2,6-diaminoheptanedioate + N-Acetyl-D-glucosamine(anhydrous)N-Acetylmuramic acid | cytosol | - | ODIAKINP_04041 | -
N-Acetyl-D-glucosamine(anhydrous)N-Acetylmuramyl-tripeptide beta -1,4-N-acetylglucosaminidase | N-Acetyl-D-glucosamine(anhydrous)N-Acetylmuramyl-tripeptide + water → N-acetyl-D-glucosamine + 1,6-anhydrous-N-Acetylmuramyl-tripeptide | cytosol | - | ODIAKINP_03042 | -
Anhydrous-N-Acetylmuramyl-tripeptide amidase | 1,6-anhydrous-N-Acetylmuramyl-tripeptide + water → L-alanine-D-glutamate-meso-2,6-diaminoheptanedioate + 1,6-anhydro-N-acetyl-beta-muramate | cytosol | - | ODIAKINP_04041 | -
Selenophosphate synthase | ATP(4-) + water + selanide → adenosine 5'-monophosphate(2-) + hydrogenphosphate + Selenophosphate | cytosol | - | ODIAKINP_02313 | -
selenophosphate:O-phospho-L-seryl-tRNASec selenium transferase | Ecoli_panGEMs__C16638 + water + Selenophosphate → 2 hydrogenphosphate + Ecoli_panGEMs__sectrna | cytosol | - | ODIAKINP_00190 | -
Undecaprenyl phosphate-L-Ara4FN transferase | ditrans,polycis-undecaprenyl phosphate(2-) + UDP-4-deoxy-4-formamido-beta-L-arabinopyranose(2-) → Undecaprenyl phosphate-4-amino-4-formyl-L-arabinose + UDP(3-) | cytosol | - | ODIAKINP_01744 | -
Undecaprenyl phosphate-L-Ara4FN formylase | water + Undecaprenyl phosphate-4-amino-4-formyl-L-arabinose → formate + Undecaprenyl phosphate-4-amino-4-deoxy-L-arabinose | cytosol | - | ODIAKINP_01742 | -
Heptosyltransferase II (LPS core synthesis) | ADP-L-glycero-beta-D-manno-heptose(2-) + heptosyl-(KDO)2-lipid A(6-) → ADP(3-) + hydron + Heptosyl-heptosyl-kdo2-lipidA | cytosol | - | ODIAKINP_00154 | -
LPS heptose kinase I (LPS core synthesis) | ATP(4-) + Heptosyl-heptosyl-kdo2-lipidA → ADP(3-) + hydron + Phospho-heptosyl-heptosyl-kdo2-lipidA | cytosol | - | ODIAKINP_00146 | -
Heptosyltransferase III (LPS core synthesis) | ADP-L-glycero-beta-D-manno-heptose(2-) + Phospho-heptosyl-heptosyl-kdo2-lipidA → ADP(3-) + hydron + Heptosyl-phospho-heptosyl-heptosyl-kdo2-lipidA | cytosol | - | ODIAKINP_00144 | -
LPS heptose kinase II (LPS core synthesis) | ATP(4-) + Heptosyl-phospho-heptosyl-heptosyl-kdo2-lipidA → ADP(3-) + hydron + Phospho-heptosyl-phospho-heptosyl-heptosyl-kdo2-lipidA | cytosol | - | GAP | -
3-deoxy-D-manno-octulosonic acid transferase III (LPS core biosynthesis) | CMP-3-deoxy-beta-D-manno-octulosonate(2-) + Phospho-heptosyl-phospho-heptosyl-heptosyl-kdo2-lipidA → cytidine 5'-monophosphate(2-) + hydron + Kdo-phospho-heptosyl-phospho-heptosyl-heptosyl-kdo2-lipidA | cytosol | - | GAP | -
Rhamnosyltransferase I (LPS core biosynthesis) | dTDP-6-deoxy-beta-L-mannose(2-) + Kdo-phospho-heptosyl-phospho-heptosyl-heptosyl-kdo2-lipidA → dTDP(3-) + hydron + Inner core oligosaccharide lipid A (E coli) | cytosol | - | GAP | -
Glucosyltransferase I (LPS core synthesis) | Inner core oligosaccharide lipid A (E coli) + UDP-alpha-D-glucose(2-) → Glucosyl-inner core oligosaccharide lipid A + hydron + UDP(3-) | cytosol | - | ODIAKINP_00145 | -
Galactosyltransferase I (LPS core synthesis) | Glucosyl-inner core oligosaccharide lipid A + UDP-alpha-D-glucose(2-) → Galactosyl-glucosyl-inner core oligosaccharide lipid A + hydron + UDP(3-) | cytosol | - | GAP | -
Glucosyltransferase II (LPS core synthesis) | Galactosyl-glucosyl-inner core oligosaccharide lipid A + UDP-alpha-D-glucose(2-) → Glucosyl-galactosyl-glucosyl-inner core oligosaccharide lipid A + hydron + UDP(3-) | cytosol | - | GAP | -
Glucosyltransferase III (LPS core synthesis) | Glucosyl-galactosyl-glucosyl-inner core oligosaccharide lipid A + UDP-alpha-D-glucose(2-) → Glucosyl-glucosyl-galactosyl-glucosyl-inner core oligosaccharide lipid A + hydron + UDP(3-) | cytosol | - | GAP | -
Heptosyltransferase IV (LPS core synthesis) | ADP-L-glycero-beta-D-manno-heptose(2-) + Glucosyl-glucosyl-galactosyl-glucosyl-inner core oligosaccharide lipid A → ADP(3-) + Core oligosaccharide lipid A + hydron | cytosol | - | GAP | -
ATP maintenance requirement | ATP(4-) + water → ADP(3-) + hydron + hydrogenphosphate | cytosol | - | ODIAKINP_03523 or ODIAKINP_04459 | -
Phosphoribosylaminoimidazole synthase | ATP(4-) + 2-formamido-N(1)-(5-O-phosphonato-beta-D-ribosyl)acetamidine → ADP(3-) + 5-amino-1-(5-phospho-D-ribosyl)imidazole + 2 hydron + hydrogenphosphate | cytosol | - | ODIAKINP_01468 | -
Phosphoribosylaminoimidazole carboxylase | 5-amino-1-(5-phospho-D-ribosyl)imidazole + ATP(4-) + hydrogencarbonate → 5-carboxylatoamino-1-(5-O-phosphonato-D-ribosyl)imidazole(3-) + ADP(3-) + hydron + hydrogenphosphate | cytosol | - | ODIAKINP_03653 | -
Phospholipase A1 (phosphatidylethanolamine, n-C14:0) (periplasm) | water + Phosphatidylethanolamine (ditetradecanoyl, n-C14:0) → PE(0:0/14:0) + hydron + tetradecanoate | periplasm | - | ODIAKINP_04865 | -
Phospholipase A1 (phosphatidylethanolamine, n-C16:1) (periplasm) | water + Phosphatidylethanolamine (dihexadec-9enoyl, n-C16:1) → 2-Acyl-sn-glycero-3-phosphoethanolamine (n-C16:1) + hydron + palmitoleate | periplasm | - | ODIAKINP_04865 | -
Lysophospholipase L2 (2-acylglycerophosphoglycerol, n-C16:1) | 2-Acyl-sn-glycero-3-phosphoglycerol (n-C16:1) + water → sn-glycero-3-phosphoglycerol(1-) + hydron + palmitoleate | cytosol | - | ODIAKINP_04860 | -
Lysophospholipase L2 (2-acylglycerophosphoglycerol, n-C18:1) | 2-Acyl-sn-glycero-3-phosphoglycerol (n-C18:1) + water → sn-glycero-3-phosphoglycerol(1-) + hydron + oleate | cytosol | - | ODIAKINP_04860 | -
Lysophospholipase L2 (2-acylglycerophosphoethanolamine, n-C14:1) | 2-Acyl-sn-glycero-3-phosphoethanolamine (n-C14:1) + water → glycerophosphatidylethanolamine + hydron + myristoleate | cytosol | - | ODIAKINP_04860 | -
Lysophospholipase L2 (2-acylglycerophosphoethanolamine, n-C16:1) | 2-Acyl-sn-glycero-3-phosphoethanolamine (n-C16:1) + water → glycerophosphatidylethanolamine + hydron + palmitoleate | cytosol | - | ODIAKINP_04860 | -
Lysophospholipase L2 (2-acylglycerophosphoethanolamine, n-C18:1) | 2-Acyl-sn-glycero-3-phosphoethanolamine (n-C18:1) + water → glycerophosphatidylethanolamine + hydron + oleate | cytosol | - | ODIAKINP_04860 | -
Lysophospholipase L2 (2-acylglycerophosphoglycerol, n-C18:0) | 2-Acyl-sn-glycero-3-phosphoglycerol (n-C18:0) + water → sn-glycero-3-phosphoglycerol(1-) + hydron + octadecanoate | cytosol | - | ODIAKINP_04860 | -
Lysophospholipase L2 (2-acylglycerophosphoglycerol, n-C14:1) | 2-Acyl-sn-glycero-3-phosphoglycerol (n-C14:1) + water → sn-glycero-3-phosphoglycerol(1-) + hydron + myristoleate | cytosol | - | ODIAKINP_04860 | -
Phospholipase A1 (phosphatidylethanolamine, n-C12:0) (periplasm) | water + Phosphatidylethanolamine (didodecanoyl, n-C12:0) → 2-Acyl-sn-glycero-3-phosphoethanolamine (n-C12:0) + dodecanoate + hydron | periplasm | - | ODIAKINP_04865 | -
Apolipoprotein N-acyltransferase (phosphatidylethanolamine, periplasm) | Applipoprotein + 1,2-dihexadecanoyl-sn-glycero-3-phosphoethanolamine zwitterion → 2-hexadecanoyl-sn-glycero-3-phosphoethanolamine zwitterion + Lipoprotein | periplasm | - | ODIAKINP_02400 and ODIAKINP_03511 | -
Phospholipase A1 (phosphatidylethanolamine, n-C18:1) (periplasm) | water + Phosphatidylethanolamine (dioctadec-11-enoyl, n-C18:1) → 2-Acyl-sn-glycero-3-phosphoethanolamine (n-C18:1) + hydron + oleate | periplasm | - | ODIAKINP_04865 | -
Phosphatidylglycerol phosphate phosphatase (periplasm, n-C14:0) | water + Phosphatidylglycerophosphate (ditetradecanoyl, n-C14:0) → Phosphatidylglycerol (ditetradecanoyl, n-C14:0) + hydrogenphosphate | periplasm | - | ODIAKINP_03754 or ODIAKINP_02840 | -
Phospholipase A1 (phosphatidylglycerol, n-C14:0) (periplasm) | water + Phosphatidylglycerol (ditetradecanoyl, n-C14:0) → 2-Acyl-sn-glycero-3-phosphoglycerol (n-C14:0) + hydron + tetradecanoate | periplasm | - | ODIAKINP_04865 | -
Phospholipase A2 (phosphatidylglycerol, n-C14:0) (periplasm) | water + Phosphatidylglycerol (ditetradecanoyl, n-C14:0) → 1-tetradecanoyl-sn-glycero-3-phospho-(1'-sn-glycerol)(1-) + hydron + tetradecanoate | periplasm | - | ODIAKINP_04865 | -
Cardiolipin synthase (periplasmic, n-C14:0) | 2 Phosphatidylglycerol (ditetradecanoyl, n-C14:0) ⇌ Cardiolipin (tetratetradecanoyl, n-C14:0) + glycerol | periplasm | - | ODIAKINP_02872 or ODIAKINP_03361 | -
Cardiolipin hydrolase (periplasm, n-C14:0) | Cardiolipin (tetratetradecanoyl, n-C14:0) + water → hydron + 1,2-dimyrsitoylphosphatidate(2-) + Phosphatidylglycerol (ditetradecanoyl, n-C14:0) | periplasm | - | - | -
Phospholipase A2 (phosphatidate, n-C14:0) (periplasm) | water + 1,2-dimyrsitoylphosphatidate(2-) → 1-tetradecanoyl-sn-glycerol 3-phosphate + hydron + tetradecanoate | periplasm | - | ODIAKINP_04865 | -
Lysophospholipase L1 (2-acylglycerophosphotidate, n-C14:0) (periplasm) | 1-tetradecanoyl-sn-glycerol 3-phosphate + water → sn-glycerol 3-phosphate(2-) + hydron + tetradecanoate | periplasm | - | ODIAKINP_03674 | -
Phospholipase A1 (phosphatidate, n-C14:0) (periplasm) | water + 1,2-dimyrsitoylphosphatidate(2-) → 2-tetradecanoyl-sn-glycerol 3-phosphate + tetradecanoate | periplasm | - | ODIAKINP_04865 | -
Cardiolipin synthase (periplasmic, n-C18:0) | 2 Phosphatidylglycerol (dioctadecanoyl, n-C18:0) ⇌ Cardiolipin (tetraoctadecanoyl, n-C18:0) + glycerol | periplasm | - | ODIAKINP_02872 or ODIAKINP_03361 | -
Cardiolipin hydrolase (periplasm, n-C18:0) | Cardiolipin (tetraoctadecanoyl, n-C18:0) + water → hydron + 1,2-dioctadecanoyl-sn-glycerol 3-phosphate + Phosphatidylglycerol (dioctadecanoyl, n-C18:0) | periplasm | - | - | -
Phosphatidate phosphatase (periplasmic, n-C18:0) | water + 1,2-dioctadecanoyl-sn-glycerol 3-phosphate → 1,2-dioctadecanoyl-sn-glycerol + hydrogenphosphate | periplasm | - | ODIAKINP_02840 | -
Phospholipase A2 (phosphatidate, n-C18:0) (periplasm) | water + 1,2-dioctadecanoyl-sn-glycerol 3-phosphate → 1-stearoyl-sn-glycero-3-phosphate(2-) + hydron + octadecanoate | periplasm | - | ODIAKINP_04865 | -
Phospholipase A1 (phosphatidate, n-C18:0) (periplasm) | water + 1,2-dioctadecanoyl-sn-glycerol 3-phosphate → 2-octadecanoyl-sn-glycerol 3-phosphate + octadecanoate | periplasm | - | ODIAKINP_04865 | -
Phospholipase A1 (phosphatidylglycerol, n-C18:0) (periplasm) | water + Phosphatidylglycerol (dioctadecanoyl, n-C18:0) → 2-Acyl-sn-glycero-3-phosphoglycerol (n-C18:0) + hydron + octadecanoate | periplasm | - | ODIAKINP_04865 | -
Phospholipase A2 (phosphatidylglycerol, n-C18:0) (periplasm) | water + Phosphatidylglycerol (dioctadecanoyl, n-C18:0) → 1-octadecanoyl-sn-glycero-3-phospho-(1'-sn-glycerol)(1-) + hydron + octadecanoate | periplasm | - | ODIAKINP_04865 | -
Cardiolipin synthase (periplasmic, n-C18:1) | 2 Phosphatidylglycerol (dioctadec-11-enoyl, n-C18:1) ⇌ Cardiolipin (tetraoctadec-11-enoyl, n-C18:1) + glycerol | periplasm | - | ODIAKINP_02872 or ODIAKINP_03361 | -
Cardiolipin hydrolase (periplasm, n-C18:1) | Cardiolipin (tetraoctadec-11-enoyl, n-C18:1) + water → hydron + 1,2-dioctadec-11-enoyl-sn-glycerol 3-phosphate + Phosphatidylglycerol (dioctadec-11-enoyl, n-C18:1) | periplasm | - | - | -
Phospholipase A1 (phosphatidate, n-C18:1) (periplasm) | water + 1,2-dioctadec-11-enoyl-sn-glycerol 3-phosphate → 2-octadec-11-enoyl-sn-glycerol 3-phosphate + oleate | periplasm | - | ODIAKINP_04865 | -